Bile acid biosynthesis in an organism or community that the file does not name
Subsystem of cleanWorkspace (franciscozorrilla/Chalmers-iGEM2018), a genome-scale metabolic model of an organism or community that the file does not name. It holds 113 reactions and 79 genes.

reaction | equation | compartment | EC | gene rule | PMID
HMR_1581 | cholesterol + H+ + NADPH + oxygen → 7alpha-hydroxycholesterol + H2O + NADP+ | system | 1.14.13.17 | CYP7A1 | -
HMR_1584 | 7alpha-hydroxycholesterol + NAD+ → 7alpha-hydroxycholest-4-en-3-one + H+ + NADH | system | 1.1.1.181 | HSD3B7 | -
HMR_1589 | 7alpha-hydroxycholest-4-en-3-one + H+ + NADPH + oxygen → 7alpha,12alpha-dihydroxycholest-4-en-3-one + H2O + NADP+ | system | 1.14.13.95 | CYP8B1 | -
HMR_1595 | 7alpha,12alpha-dihydroxycholest-4-en-3-one + H+ + NADPH → 7alpha,12alpha-dihydroxy-5beta-cholestan-3-one + NADP+ | system | 1.3.1.3, 1.3.99.6 | AKR1D1 | -
HMR_1598 | 7alpha,12alpha-dihydroxy-5beta-cholestan-3-one + H+ + NADH → 5beta-cholestan-3alpha,7alpha,12alpha-triol + NAD+ | system | 1.1.1.50 | AKR1C4 | -
HMR_1604 | 5beta-cholestan-3alpha,7alpha,12alpha-triol + H+ + NADPH + oxygen → 5beta-cholestane-3alpha,7alpha,12alpha,26-tetrol + H2O + NADP+ | system | 1.14.13.15 | CYP27A1 | -
HMR_1608 | 5beta-cholestane-3alpha,7alpha,12alpha,26-tetrol + NAD+ → 3alpha,7alpha,12alpha-trihydroxy-5beta-cholestan-26-al + H+ + NADH | system | 1.14.13.15 | CYP27A1 | -
HMR_1611 | 3alpha,7alpha,12alpha-trihydroxy-5beta-cholestan-26-al + H2O + NAD+ → 3alpha,7alpha,12alpha-trihydroxy-5beta-cholestanate + H+ + NADH | system | 1.14.13.15 | CYP27A1 | -
HMR_1624 | 3alpha,7alpha,12alpha-trihydroxy-5beta-cholestanate + ATP + CoA → 25(R)THCA-CoA + AMP + PPi | system | 6.2.1.7 | SLC27A5 or SLC27A2 | -
HMR_1632 | 25(R)THCA-CoA → 25(S)THCA-CoA | system | 5.1.99.4 | AMACR | -
Acyl Coenzyme A Oxidase | 25(S)THCA-CoA + oxygen → 3alpha,7alpha,12alpha-trihydroxy-5beta-cholest-24-enoyl-CoA + H2O2 | system | 1.17.99.-, 1.3.3.6 | ACOX3 or ACOX1 | -
HMR_1638 | 25(S)THCA-CoA + FADH2 + oxygen → 3alpha,7alpha,12alpha-trihydroxy-5beta-cholest-24-enoyl-CoA + FAD + 2 H2O | system | 1.3.3.6, 1.17.99.- | ACOX3 or ACOX1 | -
HMR_1613 | 3alpha,7alpha,12alpha-trihydroxy-5beta-cholestan-26-al + H+ + NADH + oxygen → 3alpha,7alpha,12alpha-trihydroxy-5beta-cholestanate + H2O + NAD+ | system | 1.14.13.15 | CYP27A1 | -
HMR_1614 | 3alpha,7alpha,12alpha-trihydroxy-5beta-cholestan-26-al + H+ + NADPH + oxygen → 3alpha,7alpha,12alpha-trihydroxy-5beta-cholestanate + H2O + NADP+ | system | 1.14.13.15 | CYP27A1 | -
HMR_1803 | 3alpha,7alpha,12alpha-trihydroxy-5beta-cholestan-26-al + H+ + NADH ⇌ 5beta-cholestane-3alpha,7alpha,12alpha,27-tetraol + NAD+ | system | 1.14.13.15 | CYP27A1 | -
HMR_1802 | 5beta-cholestan-3alpha,7alpha,12alpha-triol + H+ + NADPH + oxygen ⇌ 5beta-cholestane-3alpha,7alpha,12alpha,27-tetraol + H2O + NADP+ | system | 1.14.13.- | CYP2E1 or CYP27A1 | -
HMR_1804 | 5beta-cholestane-3alpha,7alpha,12alpha,27-tetraol + H+ + NADPH + oxygen → 5beta-cholestane-3alpha,7alpha,12alpha,27,27-pentaol + H2O + NADP+ | system | 1.14.13.- | CYP2E1 or CYP27A1 | -
Cholestanetriol 26-Monooxygenase | 3alpha,7alpha,12alpha-trihydroxy-5beta-cholestan-27-al + H2O ⇌ 5beta-cholestane-3alpha,7alpha,12alpha,27,27-pentaol | system | 1.14.13.15 | CYP27A1 | -
HMR_1806 | 3alpha,7alpha,12alpha-trihydroxy-5beta-cholestan-27-al + H+ + NADH ⇌ 5beta-cholestane-3alpha,7alpha,12alpha,27-tetraol + NAD+ | system | 1.14.13.15 | CYP27A1 | -
HMR_1610 | 5beta-cholestane-3alpha,7alpha,12alpha,26-tetrol + NADP+ → 3alpha,7alpha,12alpha-trihydroxy-5beta-cholestan-26-al + H+ + NADPH | system | 1.14.13.15 | CYP27A1 | -
HMR_1810 | 5beta-cholestan-3alpha,7alpha,12alpha-triol + H+ + NADPH + oxygen → 5beta-cholestane-3alpha,7alpha,12alpha,25-tetrol + H2O + NADP+ | system | 1.14.13.67 | CYP3A4 | -
HMR_1811 | 5beta-cholestane-3alpha,7alpha,12alpha,25-tetrol + H+ + NADPH + oxygen → 5beta-cholestane-3alpha,7alpha,12alpha,24s,25-pentol + H2O + NADP+ | system | 1.14.13.15 | CYP27A1 | -
HMR_1813 | 3alpha,7alpha,12alpha,25-tetrahydroxy-5beta-cholestane-24-one + H+ + NADPH ⇌ 5beta-cholestane-3alpha,7alpha,12alpha,24s,25-pentol + NADP+ | system | 1.1.1.- | HSD17B14 or HSD3B7 or DHRS2 or HTATIP2 or HSD17B8 or RDH10 or MDH1B or RDH12 or CBR4 or CTBP1 or RDH13 or BDH2 or HSD11B1L or SDR9C7 or SDR16C5 or HSD11B2 or SDR42E2 or SDR42E1 or WWOX or AKR1C1 or ENSG00000196326 or ADH5 or AKR1B10 or HSD17B11 or AKR1C4 or HSD17B8 or HSD17B8 or AKR1B15 or HSD17B8 or HSD17B8 or HSD17B8 or RDH14 | -
HMR_1815 | 5beta-cholestane-3alpha,7alpha,12alpha,25-tetrol + H+ + NADPH + oxygen → 5beta-cholestane-3alpha,7alpha,12alpha,23,25-pentol + H2O + NADP+ | system | 1.14.13.67 | CYP3A4 | -
HMR_1817 | 5beta-cholestane-3alpha,7alpha,12alpha,25-tetrol + H+ + NADPH + oxygen → 5beta-cholestane-3alpha,7alpha,12alpha,24r,25-pentol + H2O + NADP+ | system | 1.14.13.67 | CYP3A4 | -
HMR_1819 | 5beta-cholestane-3alpha,7alpha,12alpha,25-tetrol + H+ + NADPH + oxygen → 5beta-cholestane-3alpha,7alpha,12alpha,25,27-pentol + H2O + NADP+ | system | 1.14.13.67 | CYP3A4 | -
HMR_1599 | 7alpha,12alpha-dihydroxy-5beta-cholestan-3-one + H+ + NADPH → 5beta-cholestan-3alpha,7alpha,12alpha-triol + NADP+ | system | 1.1.1.50, 1.1.1.213 | AKR1C2 or AKR1C1 or AKR1C3 or AKR1C4 | -
HMR_1590 | 7alpha-hydroxycholest-4-en-3-one + H+ + NADH + oxygen → 7alpha,12alpha-dihydroxycholest-4-en-3-one + H2O + NAD+ | system | 1.14.13.95 | CYP8B1 | -
HMR_1673 | 7alpha-hydroxycholest-4-en-3-one + H+ + NADPH → 7alpha-hydroxy-5beta-cholestan-3-one + NADP+ | system | 1.3.1.3, 1.3.99.6 | AKR1D1 | -
HMR_1676 | 7alpha-hydroxy-5beta-cholestan-3-one + H+ + NADPH → 5beta-cholestane-3alpha,7alpha-diol + NADP+ | system | 1.1.1.213, 1.1.1.50 | AKR1C2 or AKR1C1 or AKR1C3 or AKR1C4 | -
Cholestanetriol 26-Monooxygenase | 5beta-cholestane-3alpha,7alpha-diol + H+ + NADPH + oxygen → 5beta-cholestane-3alpha,7alpha,26-triol + H2O + NADP+ | system | 1.14.13.15 | CYP27A1 | -
HMR_1684 | 3alpha,7alpha-dihydroxy-5beta-cholestan-26-al + H+ + NADH ⇌ 5beta-cholestane-3alpha,7alpha,26-triol + NAD+ | system | 1.1.1.1 | ADHFE1 or ADH6 or ADH1A or ADH7 or ADH1B or ADH5 or ADH4 or ADH1C | -
Cholestanetriol 26-Monooxygenase | 5beta-cholestane-3alpha,7alpha,26-triol + NADP+ → 3alpha,7alpha-dihydroxy-5beta-cholestan-26-al + H+ + NADPH | system | 1.14.13.15 | CYP27A1 | -
HMR_1692 | 3alpha,7alpha-dihydroxy-5beta-cholestan-26-al + H2O + NAD+ ⇌ 3alpha,7alpha-dihydroxy-5beta-cholestanate + H+ + NADH | system | 1.2.1.3 | ALDH3A2 or ALDH2 or ALDH1B1 or ALDH9A1 or ALDH7A1 | -
HMR_1697 | 3alpha,7alpha-dihydroxy-5beta-cholestanate + ATP + CoA → 25(R)DHCA-CoA + AMP + PPi | system | 6.2.1.28, 6.2.1.7 | SLC27A5 or SLC27A2 | -
HMR_1703 | 25(R)DHCA-CoA ⇌ 25(S)DHCA-CoA | system | 5.1.99.4 | AMACR | -
HMR_1704 | 25(S)DHCA-CoA + oxygen → 3alpha,7alpha-dihydroxy-5beta-cholest-24-enoyl-CoA + H2O2 | system | 1.17.99.3 | ACOX2 | -
3Alpha, 7Alpha, 12Alpha-Trihydroxy-5Beta-Cholest-24-Enoyl Coenzyme A Hydratase | 3alpha,7alpha-dihydroxy-5beta-cholest-24-enoyl-CoA + H2O → (24R,25R)3alpha,7alpha,24-trihydroxy-5beta-cholestanoyl-CoA | system | 4.2.1.107 | HSD17B4 | -
HMR_1708 | (24R,25R)3alpha,7alpha,24-trihydroxy-5beta-cholestanoyl-CoA + NAD+ → 3alpha,7alpha-dihydroxy-24-oxo-5beta-cholestanoyl coa + H+ + NADH | system | 4.2.1.107 | HSD17B4 | -
HMR_1710 | 3alpha,7alpha-dihydroxy-24-oxo-5beta-cholestanoyl coa + CoA → chenodeoxycholoyl-CoA + propanoyl-CoA | system | 2.3.1.176, 2.3.1.154 | ACAA1 or SCP2 or MYO5B | -
HMR_1716 | chenodeoxycholoyl-CoA + H2O → chenodiol + CoA | system | 3.1.2.2 | ACOT7 or ACOT2 or BAAT or ACOT4 or ACOT1 or ACOT6 or ENSG00000205794 | -
HMR_1726 | AMP + chenodeoxycholoyl-CoA + PPi ⇌ ATP + chenodiol + CoA | system | 6.2.1.7 | SLC27A5 or SLC27A2 | -
HMR_1729 | chenodiol + H+ + PAPS → PAP + sulfochenodeoxycholate | system | 2.8.2.14 | SULT2A1 | -
HMR_1843 | PAPS + taurolithocholate ⇌ PAP + sulfotaurolithocholate | system | 2.8.2.14 | SULT2A1 | -
HMR_1730 | H2O + sulfochenodeoxycholate → chenodiol + H+ + sulfate | system | 3.1.6.2 | STS | -
HMR_1720 | chenodeoxycholoyl-CoA + taurine → CoA + taurochenodeoxycholate | system | 2.3.1.65 | BAAT | -
HMR_1722 | chenodeoxycholoyl-CoA + glycine → CoA + glycochenodeoxycholate | system | 2.3.1.65 | BAAT | -
HMR_1693 | 3alpha,7alpha-dihydroxy-5beta-cholestan-26-al + H+ + NADPH + oxygen → 3alpha,7alpha-dihydroxy-5beta-cholestanate + H2O + NADP+ | system | 1.14.13.15 | CYP27A1 | -
HMR_1687 | 5beta-cholestane-3alpha,7alpha-diol + H+ + NADPH + oxygen → 5beta-cholestane-3alpha,7alpha,27-triol + H2O + NADP+ | system | 1.14.13.15 | CYP27A1 | -
HMR_1689 | 5beta-cholestane-3alpha,7alpha,27-triol + NAD+ → 3alpha,7alpha-dihydroxy-5beta-cholestan-27-al + H+ + NADH | system | 1.14.13.15 | CYP27A1 | -
HMR_1691 | 3alpha,7alpha-dihydroxy-5beta-cholestan-27-al + H2O + NADP+ → 3alpha,7alpha-dihydroxy-5beta-cholestanate + H+ + NADPH | system | 1.14.13.15 | CYP27A1 | -
HMR_1678 | 7alpha-hydroxy-5beta-cholestan-3-one + H+ + NADH → 5beta-cholestane-3alpha,7alpha-diol + NAD+ | system | 1.1.1.50 | AKR1C4 | -
HMR_1585 | 7alpha-hydroxycholesterol + NADP+ → 7alpha-hydroxycholest-4-en-3-one + H+ + NADPH | system | 1.1.1.181 | HSD3B7 | -
Cholesterol 24-Hydroxylase | cholesterol + H+ + NADPH + oxygen → 24-hydroxycholesterol + H2O + NADP+ | system | 1.14.13.98 | CYP46A1 | -
24-Hydroxycholesterol 7Alpha-Hydroxylase | 24-hydroxycholesterol + H+ + NADPH + oxygen → cholest-5-ene-3beta,7alpha,24(S)-triol + H2O + NADP+ | system | 1.14.13.99 | CYP39A1 | -
Cholest-5-Ene-3Beta, 7Alpha-Diol 3Beta-Dehydrogenase | cholest-5-ene-3beta,7alpha,24(S)-triol + NAD+ → 4-cholesten-7alpha,24(S)-diol-3-one + H+ + NADH | system | 1.1.1.181 | HSD3B7 | -
7Alpha-Hydroxycholest-4-En-3-One 12Alpha-Hydroxylase | 4-cholesten-7alpha,24(S)-diol-3-one + H+ + NADPH + oxygen → 4-cholesten-7alpha,12alpha,24(S)-triol-3-one + H2O + NADP+ | system | 1.14.13.95 | CYP8B1 | -
Delta4-3-Oxosteroid 5Beta-Reductase | 4-cholesten-7alpha,12alpha,24(S)-triol-3-one + H+ + NADPH → 5beta-cholestan-7alpha,12alpha,24(S)-triol-3-one + NADP+ | system | 1.3.1.3 | AKR1D1 | -
3Alpha-Hydroxysteroid 3-Dehydrogenase (Si-Specific) | 5beta-cholestan-7alpha,12alpha,24(S)-triol-3-one + H+ + NADPH → 5beta-cholestan-3alpha,7alpha,12alpha,24(S)-tetrol + NADP+ | system | 1.1.1.50 | AKR1C4 | -
Cholestanetriol 26-Monooxygenase | 5beta-cholestan-3alpha,7alpha,12alpha,24(S)-tetrol + H+ + NADPH + oxygen → 5beta-cholestan-3alpha,7alpha,12alpha,24(S),27-pentol + H2O + NADP+ | system | 1.14.13.15 | CYP27A1 | -
Cholestanetriol 26-Monooxygenase | 5beta-cholestan-3alpha,7alpha,12alpha,24(S),27-pentol + NADPH + oxygen → 3alpha,7alpha,12alpha,24(S)-tetrahydroxy-5beta-cholestan-27-al + H+ + H2O + NADP+ | system | 1.14.13.15 | CYP27A1 | -
Cholestanetriol 26-Monooxygenase | 3alpha,7alpha,12alpha,24(S)-tetrahydroxy-5beta-cholestan-27-al + 3 H+ + NADPH + oxygen → H2O + NADP+ + tetraHCA | system | 1.14.13.15 | CYP27A1 | -
Cholate Coenzyme A Ligase | ATP + CoA + tetraHCA → 25(R)TetraHCA-CoA + AMP + H2O + PPi | system | 6.2.1.7 | SLC27A5 or SLC27A2 | -
Alpha-Methylacyl Coenzyme A Racemase | 25(R)TetraHCA-CoA → (24R,25R)3alpha,7alpha,12alpha,24-tetrahydroxy-5beta-cholestanoyl-CoA | system | 5.1.99.4 | AMACR | -
HMR_1646 | (24R,25R)3alpha,7alpha,12alpha,24-tetrahydroxy-5beta-cholestanoyl-CoA + NAD+ → 3alpha,7alpha,12alpha-trihydroxy-5beta-24-oxocholestanoyl-CoA + H+ + NADH | system | 1.1.1.35, 1.1.1.211 | EHHADH or HSD17B4 | -
HMR_1652 | 3alpha,7alpha,12alpha-trihydroxy-5beta-24-oxocholestanoyl-CoA + CoA → choloyl-CoA + propanoyl-CoA | system | 2.3.1.16, 2.3.1.176 | ACAA1 or SCP2 or MYO5B | -
HMR_1660 | choloyl-CoA + H2O → cholate + CoA | system | 3.1.2.27 | ACOT8 | -
HMR_1830 | cholate + H2O + NADP+ → 3alpha,12alpha-dihydroxy-5beta-cholanate + H+ + NADPH + oxygen | system | 1.14.13.17 | CYP7A1 | -
HMR_1832 | 3alpha,12alpha-dihydroxy-5beta-cholanate + ATP + CoA ⇌ AMP + deoxycholoyl-CoA + PPi | system | 6.2.1.7 | SLC27A5 or SLC27A2 | -
HMR_1835 | CoA + taurodeoxycholate ⇌ deoxycholoyl-CoA + taurine | system | 2.3.1.65 | BAAT | -
HMR_1667 | choloyl-CoA + taurine → CoA + taurocholate | system | 2.3.1.65 | BAAT | -
HMR_1841 | AMP + PPi + taurolithocholate ⇌ ATP + lithocholate + taurine | system | 2.3.1.65, 6.2.1.- | BAAT | -
Lithocholic acid 1beta-hydroxylase | H+ + lithocholate + NADPH + oxygen → H2O + hyodeoxycholate + NADP+ | system | 1.14.13.97 | CYP3A4 | -
HMR_1839 | H+ + lithocholate + NADPH + oxygen → 3alpha,12alpha-dihydroxy-5beta-cholanate + H2O + NADP+ | system | 1.14.13.95 | CYP8B1 | -
Glycodeoxycholate Amidohydrolase | 3alpha,12alpha-dihydroxy-5beta-cholanate + glycine ⇌ glycodeoxycholate + H2O | system | 3.5.1.24 | - | -
HMR_1844 | AMP + glycolithocholate + PPi ⇌ ATP + glycine + lithocholate | system | 2.3.1.65, 6.2.1.- | BAAT | -
HMR_1670 | choloyl-CoA + glycine → CoA + glycocholate | system | 2.3.1.65 | BAAT | -
HMR_3911 | H+ + NADH + taurine ⇌ H2O + hypotaurine + NAD+ | system | 1.8.1.3 | - | -
HMR_4679 | cysteamine + oxygen ⇌ hypotaurine | system | 1.13.11.19 | ADO | -
HMR_8759 | 2 hypotaurine + oxygen → 2 taurine | system | - | - | -
Delta4-3-Oxosteroid 5Beta-Reductase | 4-cholesten-7alpha,24(S)-diol-3-one + H+ + NADPH → 5beta-cholestan-7alpha,24(S)-diol-3-one + NADP+ | system | 1.3.1.3 | AKR1D1 | -
3Alpha-Hydroxysteroid 3-Dehydrogenase (Si-Specific) | 5beta-cholestan-7alpha,24(S)-diol-3-one + H+ + NADPH → 5beta-cholestan-3alpha,7alpha,24(S)-triol + NADP+ | system | 1.1.1.50 | AKR1C4 | -
Cholestanetriol 26-Monooxygenase | 5beta-cholestan-3alpha,7alpha,24(S)-triol + H+ + NADPH + oxygen → 5beta-cholestan-3alpha,7alpha,24(S),27-tetrol + H2O + NADP+ | system | 1.14.13.15 | CYP27A1 | -
Cholestanetriol 26-Monooxygenase | 5beta-cholestan-3alpha,7alpha,24(S),27-tetrol + NADPH + oxygen → 3alpha,7alpha,24(S)-trihydroxy-5beta-cholestan-27-al + H+ + H2O + NADP+ | system | 1.14.13.15 | CYP27A1 | -
Cholestanetriol 26-Monooxygenase | 3alpha,7alpha,24(S)-trihydroxy-5beta-cholestan-27-al + H+ + NADPH + oxygen → 3,7,24THCA + H2O + NADP+ | system | 1.14.13.15 | CYP27A1 | -
Cholate Coenzyme A Ligase | 3,7,24THCA + ATP + CoA + 2 H+ → 3,7,24THCA-CoA + AMP + H2O + PPi | system | 6.2.1.7 | SLC27A5 or SLC27A2 | -
Alpha-Methylacyl Coenzyme A Racemase | 3,7,24THCA-CoA → (24R,25R)3alpha,7alpha,24-trihydroxy-5beta-cholestanoyl-CoA | system | 5.1.99.4 | AMACR | -
Cholestanetriol 26-Monooxygenase | cholesterol + H+ + NADPH + oxygen → 27-hydroxycholesterol + H2O + NADP+ | system | 1.14.13.15 | CYP27A1 | -
25/26-Hydroxycholesterol 7Alpha-Hydroxylase | 27-hydroxycholesterol + H+ + NADPH + oxygen → cholest-5-ene-3beta,7alpha,27-triol + H2O + NADP+ | system | 1.14.13.100 | CYP7B1 | -
Cholest-5-Ene-3Beta, 7Alpha-Diol 3Beta-Dehydrogenase | cholest-5-ene-3beta,7alpha,27-triol + NAD+ → 4-cholesten-7alpha,27-diol-3-one + H+ + NADH | system | 1.1.1.181 | HSD3B7 | -
7Alpha-Hydroxycholest-4-En-3-One 12Alpha-Hydroxylase | 4-cholesten-7alpha,27-diol-3-one + H+ + NADPH + oxygen → 4-cholesten-7alpha,12alpha,27-triol-3-one + H2O + NADP+ | system | 1.14.13.95 | CYP8B1 | -
Delta4-3-Oxosteroid 5Beta-Reductase | 4-cholesten-7alpha,12alpha,27-triol-3-one + H+ + NADPH → 5beta-cholestan-7alpha,12alpha,27-triol-3-one + NADP+ | system | 1.3.1.3 | AKR1D1 | -
3Alpha-Hydroxysteroid 3-Dehydrogenase (Si-Specific) | 5beta-cholestan-7alpha,12alpha,27-triol-3-one + H+ + NADPH → 5beta-cholestane-3alpha,7alpha,12alpha,26-tetrol + NADP+ | system | 1.1.1.50 | AKR1C4 | -
Delta4-3-Oxosteroid 5Beta-Reductase | 4-cholesten-7alpha,27-diol-3-one + H+ + NADPH → 5beta-cholestan-7alpha,27-diol-3-one + NADP+ | system | 1.3.1.3 | AKR1D1 | -
3Alpha-Hydroxysteroid 3-Dehydrogenase (Si-Specific) | 5beta-cholestan-7alpha,27-diol-3-one + H+ + NADPH → 5beta-cholestane-3alpha,7alpha,26-triol + NADP+ | system | 1.1.1.50 | AKR1C4 | -
HMR_1800 | cholest-5-ene-3beta,7alpha,27-triol + NADPH + oxygen → 3beta,7alpha-dihydroxy-5-cholestenoate + H+ + H2O + NADP+ | system | 1.14.13.15 | CYP27A1 | -
HMR_1796 | 3beta,7alpha-dihydroxy-5-cholestenoate + NADP+ → 7alpha-hydroxy-3-oxo-4-cholestenoic acid + H+ + NADPH | system | 1.14.13.15 | CYP27A1 | -
HMR_1776 | cholesterol + H+ + NADPH + oxygen → 25-hydroxycholesterol + H2O + NADP+ | system | 1.14.99.38 | CH25H | -
HMR_1777 | 25-hydroxycholesterol + H+ + NADPH + oxygen → cholest-5-ene-3beta,7alpha,25-triol + H2O + NADP+ | system | 1.14.13.100 | CYP7B1 | -
HMR_1778 | 7alpha,25-dihydroxy-4-cholesten-3-one + H+ + NADH ⇌ cholest-5-ene-3beta,7alpha,25-triol + NAD+ | system | - | - | -
Cholesterol 25-Hydroxylase | cholesterol + H+ + NADPH + oxygen → 20-hydroxycholesterol + H2O + NADP+ | system | 1.14.99.38 | CH25H | -
3Beta-Hydroxy-Delta5-Steroid Dehydrogenase | 20-hydroxycholesterol + NAD+ → 7alpha-hydroxycholest-4-en-3-one + H+ + NADH | system | 1.1.1.145, 5.3.3.1 | HSD3B1 or HSD3B2 | -
HMR_1784 | cholesterol + H+ + NADPH + oxygen → 26-hydroxycholesterol + H2O + NADP+ | system | 1.14.99.38 | CH25H | -
HMR_1787 | 26-hydroxycholesterol + NAD+ → 7alpha-hydroxycholest-4-en-3-one + H+ + NADH | system | - | - | -
HMR_1790 | 26-hydroxycholesterol + NADP+ ⇌ 3beta-hydroxy-5-cholestenal + H+ + NADPH | system | 1.14.13.15 | CYP27A1 | -
HMR_1792 | 3beta-hydroxy-5-cholestenal + H2O + NADP+ ⇌ 3beta-hydroxy-5-cholestene-27-oate + H+ + NADPH | system | 1.14.13.15 | CYP27A1 | -
HMR_1794 | 3beta-hydroxy-5-cholestene-27-oate + H+ + NADPH + oxygen → 3beta,7alpha-dihydroxy-5-cholestenoate + H2O + NADP+ | system | 1.14.13.15 | CYP27A1 | -
HMR_1797 | 26-hydroxycholesterol + H+ + NADPH + oxygen → cholest-5-ene-3beta,7alpha,27-triol + H2O + NADP+ | system | 1.14.13.- | CYP2E1 or CYP27A1 | -
HMR_1846 | glycolithocholate + PAPS → H+ + PAP + sulfoglycolithocholate | system | 2.8.2.14 | SULT2A1 | -
HMR_3908 | cysteine + oxygen → 3-sulfinoalanine | system | 1.13.11.20 | CDO1 | -
HMR_3910 | 3-sulfinoalanine → CO2 + hypotaurine | system | 4.1.1.15, 4.1.1.29 | GAD1 or GAD2 or CSAD | -
HMR_8063 | 2 3-sulfinoalanine + oxygen → 2 L-cysteate | system | - | - | -
HMR_8065 | L-cysteate → CO2 + taurine | system | 4.1.1.15, 4.1.1.29 | GAD1 or GAD2 or CSAD | -